One subsystem of E3M17 (sirno/niche_expansion_data), a genome-scale metabolic model of an organism or community that the file does not name: 14 reactions and 14 genes.
The model file names no subsystems; reactions are grouped by the subsystem or pathway that their identifiers have in BiGG, VMH, KEGG or MetaCyc, so a group may be only a fragment of its pathway.

1. Glucose 6-phosphate dehydrogenase, EC 1.1.1.49
   D-Glucose 6-phosphate + NADP+ <=> 6-phospho-D-glucono-1,5-lactone + H+ + NADPH  (cytosol)
   Genes: SEED_fig_6666666_289144_peg_2554

2. 6-phosphogluconolactonase, EC 3.1.1.31
   6-phospho-D-glucono-1,5-lactone + H2O => 6-Phospho-D-gluconate + H+  (cytosol)
   Genes: SEED_fig_6666666_289144_peg_3462

3. 6-phosphogluconate dehydratase, EC 4.2.1.12
   6-Phospho-D-gluconate => 2-Dehydro-3-deoxy-D-gluconate 6-phosphate + H2O  (cytosol)
   Genes: SEED_fig_6666666_289144_peg_2555

4. 2-dehydro-3-deoxy-phosphogluconate aldolase, EC 4.1.2.55
   2-Dehydro-3-deoxy-D-gluconate 6-phosphate => Glyceraldehyde 3-phosphate + Pyruvate  (cytosol)
   Genes: SEED_fig_6666666_289144_peg_2556

5. Transaldolase, EC 2.2.1.2
   Glyceraldehyde 3-phosphate + Sedoheptulose 7-phosphate <=> D-Erythrose 4-phosphate + D-Fructose 6-phosphate  (cytosol)
   Genes: SEED_fig_6666666_289144_peg_1852 or SEED_fig_6666666_289144_peg_3419

6. Sedoheptulose 1,7-bisphosphate D-glyceraldehyde-3-phosphate-lyase, EC 4.1.2.13
   Sedoheptulose 1,7-bisphosphate <=> Dihydroxyacetone phosphate + D-Erythrose 4-phosphate  (cytosol)
   Genes: SEED_fig_6666666_289144_peg_1603 or SEED_fig_6666666_289144_peg_999

7. Transketolase, EC 2.2.1.1
   D-Erythrose 4-phosphate + D-Xylulose 5-phosphate <=> D-Fructose 6-phosphate + Glyceraldehyde 3-phosphate  (cytosol)
   Genes: SEED_fig_6666666_289144_peg_3759

8. Transketolase, EC 2.2.1.1
   Alpha-D-Ribose 5-phosphate + D-Xylulose 5-phosphate <=> Glyceraldehyde 3-phosphate + Sedoheptulose 7-phosphate  (cytosol)
   Genes: SEED_fig_6666666_289144_peg_3759

9. Phosphofructokinase (s7p), EC 2.7.1.11
   ATP + Sedoheptulose 7-phosphate => ADP + H+ + Sedoheptulose 1,7-bisphosphate  (cytosol)
   Genes: SEED_fig_6666666_289144_peg_3719

10. Phosphogluconate dehydrogenase, EC 1.1.1.44
   6-Phospho-D-gluconate + NADP+ => CO2 + NADPH + D-Ribulose 5-phosphate  (cytosol)
   Genes: SEED_fig_6666666_289144_peg_2916

11. Ribulose 5-phosphate 3-epimerase, EC 5.1.3.1
   D-Ribulose 5-phosphate <=> D-Xylulose 5-phosphate  (cytosol)
   Genes: SEED_fig_6666666_289144_peg_1883

12. Ribose-5-phosphate isomerase, EC 5.3.1.6
   Alpha-D-Ribose 5-phosphate <=> D-Ribulose 5-phosphate  (cytosol)
   Genes: SEED_fig_6666666_289144_peg_593

13. Glucose 6 phosphate isomerase, EC 5.3.1.9
   D-Glucose 6-phosphate <=> Beta D glucose 6 phosphate  (cytosol)
   Genes: SEED_fig_6666666_289144_peg_3643

14. Beta-D-Glucose-6-phosphate NADP+ 1-oxoreductase, EC 1.1.1.49
   NADP+ + Beta D glucose 6 phosphate => 6-phospho-D-glucono-1,5-lactone + H+ + NADPH  (cytosol)
   Genes: SEED_fig_6666666_289144_peg_2554

Genes: SEED_fig_6666666_289144_peg_2556, SEED_fig_6666666_289144_peg_2555, SEED_fig_6666666_289144_peg_1603, SEED_fig_6666666_289144_peg_999, SEED_fig_6666666_289144_peg_2554, SEED_fig_6666666_289144_peg_3643, SEED_fig_6666666_289144_peg_2916, SEED_fig_6666666_289144_peg_3719, SEED_fig_6666666_289144_peg_3462, SEED_fig_6666666_289144_peg_1883, SEED_fig_6666666_289144_peg_593, SEED_fig_6666666_289144_peg_1852, SEED_fig_6666666_289144_peg_3419, SEED_fig_6666666_289144_peg_3759

Subsystem: Pentose phosphate pathway